Path2Models BMID000000142624: Synthesis and degradation of ketone bodies
Organism: Corynebacterium callunae DSM 20147
2 reactions and 3 genes.
The model assigns no subsystems; reactions are grouped by the KEGG pathway of their KEGG reaction, so a group may be only a fragment of its pathway. Arrows are two-way because the pipeline did not curate directions.

1. succinyl-CoA:acetoacetate CoA-transferase (MNXR3946_i), EC 2.8.3.5
   acetoacetate + succinyl-CoA(5-) ⇌ acetoacetyl-CoA(4-) + succinate(2-)  (intracellular)
   Genes: H924_10050 or H924_10055

2. Acetyl-CoA:acetyl-CoA C-acetyltransferase (MNXR341_i), EC 2.3.1.16, 2.3.1.9
   CoA + acetoacetyl-CoA(4-) ⇌ 2 acetyl-CoA(4-)  (intracellular)
   Genes: H924_10065

Genes: H924_10065, H924_10050, H924_10055